One subsystem of Rectum.out.p_ctg.gfa.seq.fa.len.circular.fa.058 (ParkinsonLab/ChickenGIT_modeling), a genome-scale metabolic model of an organism or community that the file does not name: 3 reactions and 1 gene.

- H+ + NADH + Maleylacetate => NAD + 3-Oxoadipate in the cytosol. 3-oxoadipate:NAD+ oxidoreductase (EC 1.3.1.32), encoded by Rectum_out_p_ctg_gfa_seq_fa_len_circular_595368_596795.
- H+ + NADPH + Maleylacetate => NADP + 3-Oxoadipate in the cytosol. 3-oxoadipate:NADP+ oxidoreductase (EC 1.3.1.32), encoded by Rectum_out_p_ctg_gfa_seq_fa_len_circular_595368_596795.
- H+ + NADH + 5-Methylmaleylacetate => NAD + 2-Methyl-3-oxoadipate in the cytosol. maleylacetate reductase (EC 1.3.1.32), encoded by Rectum_out_p_ctg_gfa_seq_fa_len_circular_595368_596795.

Subsystem: 4-chlorocatechol degradation